Methylglyoxal Metabolism in an organism or community that the file does not name
Subsystem of bin_101 (msysbio/microbetag), a genome-scale metabolic model of an organism or community that the file does not name. It holds 4 reactions and 2 genes.
The model file names no subsystems; reactions are grouped by the subsystem or pathway that their identifiers have in BiGG, VMH, KEGG or MetaCyc, so a group may be only a fragment of its pathway.

- H2O + (R)-S-Lactoylglutathione → Reduced glutathione + H+ + D-Lactate in the cytosol. Hydroxyacylglutathione hydrolase (EC 3.1.2.6), encoded by c_000000004953_49.
- Dihydroxyacetone phosphate → Methylglyoxal + Phosphate in the cytosol. Methylglyoxal synthase (EC 4.2.3.3), spontaneous (no gene).
- H+ + Methylglyoxal + NADPH → Acetol cytosol + NADP+ in the cytosol. Aldose reductase (methylglyoxal) (EC 1.1.1.-), no gene assigned.
- H+ + Methylglyoxal + NADH → D-Lactaldehyde + NAD+ in the cytosol. D-Lactaldehyde:NAD+ 1-oxidoreductase (EC 1.1.1.78, 1.1.1.79), encoded by c_000000006615_9.